SRR9220446.asm1 (Gibbons-Lab/2021_microbiome_course_data): Carbohydrates and related molecules
Organism: an organism or community that the file does not name
17 reactions and 13 genes.
The model file names no subsystems; reactions are grouped by the subsystem or pathway that their identifiers have in BiGG, VMH, KEGG or MetaCyc, so a group may be only a fragment of its pathway.

reaction | equation | compartment | EC | gene rule | PMID
ALDD3: Aldehyde dehydrogenase  propanal  NAD | H2O + NAD+ + Propanal => 2 H+ + NADH + Propionate (n-C3:0) | cytosol | - | k141_91_29 | -
ALDD31_1: Aldehyde dehydrogenase  aminoacetaldehyde  NAD | Aminoacetaldehyde C2H5NO + H2O + NAD+ => Glycine + 2 H+ + NADH | cytosol | - | k141_91_29 | -
ALDD5: Aldehyde dehydrogenase  pentanal  NAD | H2O + NAD+ + Pentanal => 2 H+ + NADH + Pentanoate | cytosol | 1.2.1.19, 1.2.1.24, 1.2.1.3 | k141_91_29 | -
ALDD6: Aldehyde dehydrogenase  hexanal  NAD | H2O + Hexanal + NAD+ => 2 H+ + Hexanoate (n-C6:0) + NADH | cytosol | 1.2.1.3, 1.2.1.36, 1.2.1.48, 1.2.1.5 | k141_91_29 | -
BG_CELLB: Beta glucosidase  cellobiose | Cellobiose + H2O => 2 D-Glucose | extracellular space | 3.2.1.21, 3.2.1.74 | k141_111_254 or k141_111_455 | -
BG_MADG: Beta glucosidase  methyl alpha D glucoside | H2O + Alpha Methyl D glucoside => D-Glucose + Methanol | extracellular space | 3.2.1.21 | k141_111_455 | -
BG_MBDG: Beta glucosidase | H2O + Beta Methylglucoside => D-Glucose + Methanol | extracellular space | 3.2.1.21 | k141_111_455 | -
GALCTD_1: Galactarate dehydratase | D Galactarate => 5 Dehydro 4 deoxy D glucarate + H2O | cytosol | 4.2.1.42 | k141_111_4 | -
GLCRAL_1: 5 dehydro 4 deoxyglucarate aldolase | 5 Dehydro 4 deoxy D glucarate => 2 Hydroxy 3 oxopropanoate + Pyruvate | cytosol | 4.1.2.20 | - | -
HOXPRx: 2 hydroxy 3 oxopropionate reductase  NAD | (R)-Glycerate + NAD+ <=> 2 Hydroxy 3 oxopropanoate + H+ + NADH | cytosol | 1.1.1.60 | k141_111_7 | -
GLCRD_1: Glucarate dehydratase | D-Glucarate => 5 Dehydro 4 deoxy D glucarate + H2O | cytosol | 4.2.1.40 | k141_111_381 | -
GLXCBL: Glyoxalate carboligase | 2 Glyoxylate + H+ => 2 Hydroxy 3 oxopropanoate + CO2 | cytosol | 4.1.1.47 | k141_53_12 | -
INSCR: Inositol catabolic reactions  lumped | 2-Inosose + ATP => ADP + Dihydroxyacetone phosphate + 2 H+ + Malonate semialdehyde | cytosol | - | k141_112_127 and k141_113_109 | -
MCA: Methyl cis aconitase | 2-Methylcitrate <=> Methylisocitrate | cytosol | - | k141_91_50 | -
PGMT_B: B phosphoglucomutase | Beta D glucose 6 phosphate <=> Beta D Glucose 1 phosphate | cytosol | 5.4.2.6 | k141_19_154 | -
S6PG: Salicin 6 phosphate glucohydrolase | H2O + Salicin 6-phosphate => 2 Hydroxymethyl phenol + D-Glucose 6-phosphate | cytosol | 3.2.1.86 | k141_111_254 or k141_51_236 or (k141_111_254 and k141_51_236) | -
TARTDC: Tartrate decarboxylase | H+ + L-tartrate => CO2 + (R)-Glycerate | cytosol | 4.1.1.73 | k141_51_172 | -